One subsystem of AGORA 1.03 Clostridium botulinum A str. ATCC 19397, a genome-scale metabolic model of Clostridium botulinum A str. ATCC 19397: 7 reactions and 4 genes.

1. Ferrochelatase, Cytosol
   Fe2+ + Protoporphyrin → 2 proton + Protoheme  (cytosol)

2. glutamate-1-semialdehyde aminotransferase, EC 5.4.3.8
   L-Glutamate 1-semialdehyde ⇌ 5-Amino-4-oxopentanoate  (cytosol)

3. Porphobilinogen Synthase, EC 4.2.1.24
   2 5-Amino-4-oxopentanoate → 2 Water + proton + Porphobilinogen  (cytosol)
   Genes: g.1488.peg.3142

4. Hydroxymethylbilane Synthase, EC 2.5.1.61, 4.3.1.8
   Water + 4 Porphobilinogen → Hydroxymethylbilane + 4 Ammonium  (cytosol)
   Genes: g.1488.peg.3555

5. Uroporphyrinogen-Iii Synthase, EC 4.2.1.75
   Hydroxymethylbilane → Water + Uroporphyrinogen III  (cytosol)
   Genes: g.1488.peg.3359

6. Uroporphyrinogen Decarboxylase (Uroporphyrinogen Iii), EC 4.1.1.37
   4 proton + Uroporphyrinogen III → 4 carbon dioxide + Coproporphyrinogen III  (cytosol)

7. Coproporphyrinogen Oxidase (O2 Required), EC 1.3.3.3
   Coproporphyrinogen III + 2 proton + O2 → 2 carbon dioxide + 2 Water + Protoporphyrinogen IX  (cytosol)
   Genes: g.1488.peg.2189

Subsystem: Heme synthesis